One subsystem of KBase model GCF_001685465.1, a genome-scale metabolic model of Vibrio scophthalmi: 11 reactions and 15 genes.
The model file names no subsystems; reactions are grouped by the subsystem or pathway that their identifiers have in BiGG, VMH, KEGG or MetaCyc, so a group may be only a fragment of its pathway.

1. Nicotinamide ribonucleotide phosphohydrolase, EC 3.1.3.5
   H2O + Nicotinamide ribonucleotide -> Phosphate + N-Ribosylnicotinamide  (cytosol)
   Genes: (VSVS12_RS12880 and VSVS12_RS19240 and VSVS12_RS05035) or VSVS12_RS05440
   KEGG R02323

2. N-Ribosylnicotinamide:orthophosphate ribosyltransferase, EC 2.4.2.1
   Phosphate + N-Ribosylnicotinamide <-> H+ + Nicotinamide + Ribose 1-phosphate  (cytosol)
   Genes: (VSVS12_RS12495 and VSVS12_RS21335) or VSVS12_RS21115
   KEGG R02294

3. Nicotinate D-ribonucleoside:orthophosphate ribosyltransferase, EC 2.4.2.1
   Phosphate + Nicotinate D-ribonucleoside <-> H+ + Niacin + Ribose 1-phosphate  (cytosol)
   Genes: VSVS12_RS12495 and VSVS12_RS21335
   KEGG R02295

4. NADPH:NAD+ oxidoreductase (B-specific), EC 1.6.1.1, 1.6.1.2, 1.6.1.3
   NAD + NADPH <-> NADH + NADP  (cytosol)
   Genes: VSVS12_RS19040 or VSVS12_RS19045
   KEGG R00112

5. ATP:NAD+ 2'-phosphotransferase, EC 2.7.1.23
   ATP + NAD <-> NADP + ADP + H+  (cytosol)
   Genes: VSVS12_RS11925
   KEGG R00104

6. L-aspartate:oxygen oxidoreductase, EC 1.4.3.16
   O2 + L-Aspartate -> H2O2 + H+ + Iminoaspartate  (cytosol)
   Genes: VSVS12_RS13110
   KEGG R00481

7. glycerone phosphate:iminosuccinate alkyltransferase (cyclizing), EC 2.5.1.72
   Glycerone-phosphate + Iminoaspartate -> 2 H2O + Phosphate + Quinolinate  (cytosol)
   Genes: VSVS12_RS10520
   KEGG R04292

8. Nicotinate-nucleotide:pyrophosphate phosphoribosyltransferase (carboxylating), EC 2.4.2.19
   H+ + PRPP + Quinolinate -> CO2 + PPi + Nicotinate ribonucleotide  (cytosol)
   Genes: VSVS12_RS03290
   KEGG R03348

9. Nicotinate D-ribonucleotide phosphohydrolase, EC 3.1.3.5
   H2O + Nicotinate ribonucleotide <-> Phosphate + Nicotinate D-ribonucleoside  (cytosol)
   Genes: VSVS12_RS12880 and VSVS12_RS05035 and VSVS12_RS19240
   KEGG R03346

10. ATP:nicotinamide-nucleotide adenylyltransferase, EC 2.7.7.1, 2.7.7.18
   ATP + Nicotinate ribonucleotide <-> PPi + Deamido-NAD  (cytosol)
   Genes: VSVS12_RS20910
   KEGG R03005

11. deamido-NAD+:ammonia ligase (AMP-forming), EC 6.3.1.5, 6.3.5.1
   ATP + NH3 + Deamido-NAD -> NAD + PPi + AMP + 2 H+  (cytosol)
   Genes: VSVS12_RS20915
   KEGG R00189

Subsystem: Nicotinate and nicotinamide metabolism